1111069.0 (lanl/friendlyNets): Fatty acid elongation
Organism: Thermus sp. CCB_US3_UF1
18 reactions and 9 genes.
The model file names no subsystems; reactions are grouped by the subsystem or pathway that their identifiers have in BiGG, VMH, KEGG or MetaCyc, so a group may be only a fragment of its pathway.

reaction | equation | compartment | EC | gene rule | PMID
rxn03239_c0: (S)-3-Hydroxyhexadecanoyl-CoA:NAD+ oxidoreductase | (S)-3-Hydroxyhexadecanoyl-CoA + NAD <-> 3-Oxopalmitoyl-CoA + NADH + H+ | cytosol | 1.1.1.211, 1.1.1.35 | AEV16215.1 | -
rxn02804_c0: myristoyl-CoA:acetylCoA C-myristoyltransferase | Acetyl-CoA + Myristoyl-CoA <-> CoA + 3-Oxopalmitoyl-CoA | cytosol | 2.3.1.155, 2.3.1.16 | AEV16506.1 or AEV15922.1 or AEV16261.1 or AEV16216.1 | -
rxn03248_c0: Hexanoyl-CoA:acetyl-CoA C-acyltransferase | Hexanoyl-CoA + Acetyl-CoA <-> 3-Oxooctanoyl-CoA + CoA | cytosol | 2.3.1.16 | AEV16506.1 or AEV15922.1 or AEV16261.1 or AEV16216.1 | -
rxn03246_c0: (S)-Hydroxyoctanoyl-CoA:NAD+ oxidoreductase | NAD + (S)-Hydroxyoctanoyl-CoA <-> NADH + H+ + 3-Oxooctanoyl-CoA | cytosol | 1.1.1.211, 1.1.1.35 | AEV16215.1 | -
rxn03245_c0: (S)-Hydroxydecanoyl-CoA hydro-lyase | (S)-Hydroxydecanoyl-CoA <-> (2E)-Decenoyl-CoA + H2O | cytosol | 4.2.1.17, 4.2.1.74 | AEV16750.1 or AEV15963.1 or AEV15498.1 or AEV17061.1 | -
rxn02911_c0: (S)-3-Hydroxydodecanoyl-CoA hydro-lyase | (S)-3-Hydroxydodecanoyl-CoA <-> H2O + (2E)-Dodecenoyl-CoA | cytosol | 4.2.1.17, 4.2.1.74 | AEV16750.1 or AEV15963.1 or AEV15498.1 or AEV17061.1 | -
rxn06777_c0: (S)-3-Hydroxytetradecanoyl-CoA:NAD+ oxidoreductase | (S)-3-Hydroxytetradecanoyl-CoA + NAD <-> 3-Oxotetradecanoyl-CoA + NADH + H+ | cytosol | 1.1.1.211, 1.1.1.35 | AEV16215.1 | -
rxn06510_c0: Lauroyl-CoA:acetyl-CoA C-acyltransferase | Acetyl-CoA + Lauroyl-CoA <-> CoA + 3-Oxotetradecanoyl-CoA | cytosol | 2.3.1.16 | AEV16506.1 or AEV15922.1 or AEV16261.1 or AEV16506.1 or AEV15922.1 or AEV16261.1 | -
rxn03240_c0: (S)-3-Hydroxyhexadecanoyl-CoA hydro-lyase | (S)-3-Hydroxyhexadecanoyl-CoA <-> (2E)-Hexadecenoyl-CoA + H2O | cytosol | 4.2.1.17, 4.2.1.74 | AEV16750.1 or AEV15963.1 or AEV15498.1 or AEV17061.1 | -
rxn03244_c0: (S)-Hydroxydecanoyl-CoA:NAD+ oxidoreductase | NAD + (S)-Hydroxydecanoyl-CoA <-> 3-Oxodecanoyl-CoA + NADH + H+ | cytosol | 1.1.1.211, 1.1.1.35 | AEV16215.1 | -
rxn02680_c0: Octanoyl-CoA:acetyl-CoA C-acyltransferase | Acetyl-CoA + Octanoyl-CoA <-> CoA + 3-Oxodecanoyl-CoA | cytosol | 2.3.1.16 | AEV16506.1 or AEV15922.1 or AEV16261.1 or AEV16506.1 or AEV15922.1 or AEV16261.1 or AEV16216.1 | -
rxn03247_c0: (S)-Hydroxyoctanoyl-CoA hydro-lyase | (S)-Hydroxyoctanoyl-CoA <-> H2O + (2E)-Octenoyl-CoA | cytosol | 4.2.1.17, 4.2.1.74 | AEV16750.1 or AEV15963.1 or AEV15498.1 or AEV17061.1 | -
rxn03243_c0: Decanoyl-CoA:acetyl-CoA C-acyltransferase | Acetyl-CoA + Decanoyl-CoA <-> 3-Oxododecanoyl-CoA + CoA | cytosol | 2.3.1.16 | AEV16506.1 or AEV15922.1 or AEV16261.1 or AEV16216.1 or AEV16506.1 or AEV15922.1 or AEV16261.1 | -
rxn03242_c0: (S)-3-Hydroxydodecanoyl-CoA:NAD+ oxidoreductase | NAD + (S)-3-Hydroxydodecanoyl-CoA <-> NADH + H+ + 3-Oxododecanoyl-CoA | cytosol | 1.1.1.211, 1.1.1.35 | AEV16215.1 | -
rxn03249_c0: (S)-Hydroxyhexanoyl-CoA:NAD+ oxidoreductase | (S)-Hydroxyhexanoyl-CoA + NAD <-> 3-Oxohexanoyl-CoA + NADH + H+ | cytosol | 1.1.1.211, 1.1.1.35 | AEV16215.1 | -
rxn00874_c0: butanoyl-CoA:acetyl-CoA C-butanoyltransferase | Acetyl-CoA + Butyryl-CoA <-> CoA + 3-Oxohexanoyl-CoA | cytosol | 2.3.1.16, 2.3.1.9 | AEV16506.1 or AEV15922.1 or AEV16261.1 or AEV16506.1 or AEV15922.1 or AEV16261.1 or AEV16216.1 | -
rxn03241_c0: (S)-3-Hydroxytetradecanoyl-CoA hydro-lyase | (S)-3-Hydroxytetradecanoyl-CoA <-> H2O + (2E)-Tetradecenoyl-CoA | cytosol | 4.2.1.17, 4.2.1.74 | AEV16750.1 or AEV15963.1 or AEV15498.1 or AEV17061.1 | -
rxn03250_c0: (S)-Hydroxyhexanoyl-CoA hydro-lyase | (S)-Hydroxyhexanoyl-CoA <-> H2O + (2E)-Hexenoyl-CoA | cytosol | 4.2.1.-, 4.2.1.17, 4.2.1.74 | AEV16750.1 or AEV15963.1 or AEV15498.1 or AEV17061.1 | -

Genes: AEV16215.1, AEV16506.1, AEV15922.1, AEV16261.1, AEV16216.1, AEV16750.1, AEV15963.1, AEV15498.1, AEV17061.1